Methane metabolism in an organism that the file does not name
Subsystem of Published model iVS941_fixed, a genome-scale metabolic model of an organism that the file does not name. It holds 2 reactions.
The model file names no subsystems; reactions are grouped by the subsystem or pathway that their identifiers have in BiGG, VMH, KEGG or MetaCyc, so a group may be only a fragment of its pathway.

1. Formylmethanofuran acceptor oxidoreductase
   A + formmfr + H2O <-> AH2 + CO2 + mfr  (cytoplasm)

2. 5-Methyl-5,6,7,8-tetrahydromethanopterin 2-mercaptoethanesulfonate
   5-Methyl-H4MPT + Coenzyme m <-> 5,6,7,8-tetrahydromethanopterin + Methylcoenzyme m  (cytoplasm)